One subsystem of AGORA2 Staphylococcus aureus subsp aureus 21318, a genome-scale metabolic model of Staphylococcus aureus subsp aureus 21318, version 2.01: 10 reactions and 9 genes.

1. glutamate-1-semialdehyde aminotransferase, EC 5.4.3.8
   L-Glutamate 1-semialdehyde <-> 5-Amino-4-oxopentanoate  (cytosol)
   Genes: SA21318_2092 or SA21318_0964
   MetaNetX MNXR2422

2. Porphobilinogen Synthase, EC 4.2.1.24
   2 5-Amino-4-oxopentanoate -> 2 H2O + H+ + Porphobilinogen  (cytosol)
   Genes: SA21318_2091
   Rhea 24067; KEGG R00036; MetaNetX MNXR103095

3. Hydroxymethylbilane Synthase, EC 2.5.1.61, 4.3.1.8
   H2O + 4 Porphobilinogen -> Hydroxymethylbilane + 4 Ammonium  (cytosol)
   Rhea 13188; KEGG R00084; MetaNetX MNXR100658

4. Uroporphyrinogen-Iii Synthase, EC 4.2.1.75
   Hydroxymethylbilane -> H2O + Uroporphyrinogen III  (cytosol)
   Genes: SA21318_2090
   KEGG R03165; MetaNetX MNXR105139

5. Uroporphyrinogen Decarboxylase (Uroporphyrinogen Iii), EC 4.1.1.37
   4 H+ + Uroporphyrinogen III -> 4 CO2 + Coproporphyrinogen III  (cytosol)
   Genes: SA21318_0090
   KEGG R03197; MetaNetX MNXR105140

6. Coproporphyrinogen Oxidase (O2 Required), EC 1.3.3.3
   Coproporphyrinogen III + 2 H+ + O2 -> 2 CO2 + 2 H2O + Protoporphyrinogen IX  (cytosol)
   Genes: SA21318_2052
   Rhea 18260; KEGG R03220; MetaNetX MNXR96880

7. protoporphyrin hydrolase, EC 1.3.3.4
   3 O2 + 2 Protoporphyrinogen IX -> 6 H2O + 2 Protoporphyrin  (cytosol)
   Genes: SA21318_0088
   MetaNetX MNXR69777

8. Ferrochelatase, Cytosol
   Fe2+ + Protoporphyrin -> 2 H+ + Protoheme  (cytosol)
   Genes: SA21318_0089
   MetaNetX MNXR70157

9. Heme O synthase, EC 2.5.1.-
   Farnesyl diphosphate + H2O + Protoheme -> Heme O + Diphosphate  (cytosol)
   Genes: SA21318_0712
   MetaNetX MNXR83103

10. uroporphyrinogen decarboxylase (uroporphyrinogen I), EC 4.1.1.37
   UroporphyrinogenI + 4 H+ -> 4 CO2 + Coproporphyrinogen I  (cytosol)
   Genes: SA21318_0090
   MetaNetX MNXR5289

Genes: SA21318_2052, SA21318_0089, SA21318_2092, SA21318_0964, SA21318_0712, SA21318_2091, SA21318_0088, SA21318_2090, SA21318_0090

Subsystem: Heme synthesis